One subsystem of Pyramidobacter piscolens W5455 (cgj-tang/MAMBO_MCMC_run), a genome-scale metabolic model of Pyramidobacter piscolens W5455: 14 reactions and 10 genes.
The model file names no subsystems; reactions are grouped by the subsystem or pathway that their identifiers have in BiGG, VMH, KEGG or MetaCyc, so a group may be only a fragment of its pathway.

- 5-formyltetrahydrofolate(2-) + H+ <=> H2O + 5,10-Methenyltetrahydrofolate in the cytosol. aminomethyltransferase, encoded by g.1034.peg.821.
- 5-Formiminotetrahydrofolate + 2 H+ <=> 5,10-Methenyltetrahydrofolate + Ammonium in the cytosol. Formiminotetrahydrofolate cyclodeaminase (EC 4.3.1.4) (EC 3.2.1.18), encoded by g.1034.peg.691 or g.1034.peg.1251.
- H2O + 5,10-Methenyltetrahydrofolate <=> 10-Formyltetrahydrofolate + H+ in the cytosol. methenyltetrahydrofolate cyclohydrolase (EC 3.5.4.9), encoded by g.1034.peg.1233.
- 10-Formyltetrahydrofolate + ATP + 4 L-glutamate(1-) => 10-formyltetrahydrofolate-[Glu](5) + ADP + 3 H2O + H+ + phosphate in the cytosol. folylpolyglutamate synthetase (10fthf) (EC 6.3.2.17), encoded by g.1034.peg.349 and g.1034.peg.349.
- 5,10-Methylenetetrahydrofolate + NADP+ <=> 5,10-Methenyltetrahydrofolate + NADPH in the cytosol. methylenetetrahydrofolate dehydrogenase (NADP) (EC 1.5.1.5), no gene assigned.
- 5,10-Methylenetetrahydrofolate + NAD+ <=> 5,10-Methenyltetrahydrofolate + NADH in the cytosol. methylenetetrahydrofolate dehydrogenase (NAD) (EC 1.5.1.5), no gene assigned.
- 5-Formiminotetrahydrofolate + L-glutamate(1-) <=> N-Formimidoyl-L-glutamate + H+ + 5,6,7,8-Tetrahydrofolate in the cytosol. Glutamate formiminotransferase (EC 2.1.2.5) @ Glutamate formyltransferase, encoded by g.1034.peg.524 or g.1034.peg.2393.
- 2 NAD+ + 5,6,7,8-Tetrahydrofolate <=> Folate + H+ + 2 NADH in the cytosol. tetrahydrofolate NAD oxidoreductase (EC 1.5.1.3), encoded by Unknown.
- ATP + 4 L-glutamate(1-) + 5,6,7,8-Tetrahydrofolate => pentaglutamyl folate (THF) + ADP + 3 H2O + H+ + phosphate in the cytosol. folylpolyglutamate synthetase (EC 6.3.2.17), encoded by 352165.3.peg.1256.
- ATP + L-glutamate(1-) + 5,6,7,8-Tetrahydrofolate => ADP + H+ + phosphate + Tetrahydrofolyl-[Glu](2) in the cytosol. TetrahydrofolateL-glutamate gamma-ligase (ADP-forming) (EC 6.3.2.17), encoded by g.1034.peg.349 and g.1034.peg.349.
- ATP + Formate + 5,6,7,8-Tetrahydrofolate => 10-Formyltetrahydrofolate + ADP + phosphate in the cytosol. Formate-tetrahydrofolate ligase (EC 6.3.2.17), encoded by g.1034.peg.1233.
- Glycine + NAD+ + 5,6,7,8-Tetrahydrofolate => CO2 + 5,10-Methylenetetrahydrofolate + NADH + Ammonium in the cytosol. Glycine Cleavage System (EC 2.1.2.10), encoded by g.1034.peg.821.
- 5-Methyltetrahydrofolate + NADP+ <=> 2 H+ + 5,10-Methylenetetrahydrofolate + NADPH in the cytosol. methylenetetrahydrofolate reductase NADPH2 (EC 1.5.1.20), encoded by g.1034.peg.281.
- 5-Methyltetrahydrofolate + NAD+ <=> 2 H+ + 5,10-Methylenetetrahydrofolate + NADH in the cytosol. 5-methyltetrahydrofolate:NAD+ oxidoreductase One carbon pool by folate / Methane metabolism EC:1.5.1.20, encoded by g.1034.peg.281.

Genes: Unknown, g.1034.peg.821, g.1034.peg.691, g.1034.peg.1251, 352165.3.peg.1256, g.1034.peg.349, g.1034.peg.1233, g.1034.peg.524, g.1034.peg.2393, g.1034.peg.281

Subsystem: Folate Metabolism